1111729.3 (emmamglass/ProbioticsAndWomensHealth): Limonene and pinene degradation
Organism: Corynebacterium sputi DSM 45148
8 reactions and 13 genes.
The model file names no subsystems; reactions are grouped by the subsystem or pathway that their identifiers have in BiGG, VMH, KEGG or MetaCyc, so a group may be only a fragment of its pathway.
Gene identifiers with a prefix, such as paut:Pdca_35290, appear to be sequence matches in KEGG and can belong to other species.

1. limonene,NADPH:oxygen oxidoreductase, EC 1.14.13.107
   (+)-Limonene + NADPH + O2 + H+ → Limonene oxide + H2O + NADP  (cytosol)
   Genes: paut:Pdca_35290 or mthn:4412656_02907 or src:M271_44285 or amyb:BKN51_26440 or sphb:EP837_02941

2. (S)-limonene,NADH:oxygen oxidoreductase, EC 1.14.13.107
   Limonene + NADH + O2 + H+ → (4S)-Limonene-1,2-epoxide + H2O + NAD  (cytosol)
   Genes: paut:Pdca_35290 or mthn:4412656_02907 or src:M271_44285 or amyb:BKN51_26440 or sphb:EP837_02941

3. Limonene 1,2-Monooxygenase, EC 1.14.13.107
   NADH + O2 + H+ + (+)-Limonene → H2O + NAD + Limonene oxide  (cytosol)
   Genes: paut:Pdca_35290 or mthn:4412656_02907 or src:M271_44285 or amyb:BKN51_26440 or sphb:EP837_02941

4. (S)-limonene,NADPH:oxygen oxidoreductase, EC 1.14.13.107
   NADPH + O2 + H+ + Limonene → H2O + NADP + (4S)-Limonene-1,2-epoxide  (cytosol)
   Genes: paut:Pdca_35290 or mthn:4412656_02907 or src:M271_44285 or amyb:BKN51_26440 or sphb:EP837_02941

5. Perillyl-alcohol:NAD+ oxidoreductase, EC 1.1.1.144
   Perillyl alcohol + NAD ⇌ Perillaldehyde + NADH + H+  (cytosol)
   Genes: ag:AAC25032

6. cis-2-Methyl-5-isopropylhexa-2,5-dienoyl-CoA hydro-lyase, EC 4.2.1.17
   cis-2-Methyl-5-isopropylhexa-2,5-dienoyl-CoA + H2O ⇌ 3-Hydroxy-2,6-dimethyl-5-methylene-heptanoyl-CoA  (cytosol)
   Genes: cgy:CGLY_03105 or ppru:FDP22_18990 or cxe:FOB82_04785 or cxe:FOB82_02240 or csph:CSPHI_09740 or cxe:FOB82_03395

7. trans-2-Methyl-5-isopropylhexa-2,5-dienoyl-CoA hydro-lyase, EC 4.2.1.17
   trans-2-Methyl-5-isopropylhexa-2,5-dienoyl-CoA + H2O ⇌ 3-Hydroxy-2,6-dimethyl-5-methylene-heptanoyl-CoA  (cytosol)
   Genes: cgy:CGLY_03105 or ppru:FDP22_18990 or cxe:FOB82_04785 or cxe:FOB82_02240 or csph:CSPHI_09740 or cxe:FOB82_03395

8. 4-isopropenyl-7-methyloxepan-2-one lactonohydrolase, EC 3.1.1.83
   (4S,7R)-4-Isopropenyl-7-methyl-2-oxo-oxepanone + H2O → (3S)-6-Hydroxy-3-isopropenyl-heptanoate + H+  (cytosol)
   Genes: gpb:HDN1F_36690

Genes: paut:Pdca_35290, mthn:4412656_02907, src:M271_44285, amyb:BKN51_26440, sphb:EP837_02941, ag:AAC25032, cgy:CGLY_03105, ppru:FDP22_18990, cxe:FOB82_04785, cxe:FOB82_02240, csph:CSPHI_09740, cxe:FOB82_03395, gpb:HDN1F_36690